One subsystem of AGORA2 Campylobacter coli H6, a genome-scale metabolic model of Campylobacter coli H6, version 2.01: 11 reactions and 10 genes.

1. acyl-carrier protein synthase, EC 2.7.8.7
   apoprotein + CoA => acyl carrier protein + H+ + adenosine 3,5-bismonophosphate(4-)  (cytosol)
   Genes: CCO91_RS01005

2. 3-methyl-2-oxobutanoate hydroxymethyltransferase, EC 2.1.2.11
   3-methyl-2-oxobutanoate + H2O + 5,10-Methylenetetrahydrofolate => 2-Dehydropantoate + 5,6,7,8-Tetrahydrofolate  (cytosol)
   Genes: 887309.3.1231.peg

3. 2 dehydropantoate 2 reductase, EC 1.1.1.169
   2-Dehydropantoate + H+ + NADPH <=> NADP+ + (R)-Pantoate  (cytosol)
   Genes: WP_002841288.1 or CCO91_RS06955

4. pantothenate synthase, EC 6.3.2.1
   beta-alanine + ATP + (R)-Pantoate => AMP + H+ + (R)-Pantothenate + Diphosphate  (cytosol)
   Genes: 887309.3.1232.peg

5. Pantothenate Kinase, EC 2.7.1.33
   ATP + (R)-Pantothenate => D-4-Phosphopantothenate + ADP + H+  (cytosol)
   Genes: 887309.3.83_9.peg

6. Phosphopantothenate-Cysteine Ligase, EC 6.3.2.-, 6.3.2.5
   D-4-Phosphopantothenate + ATP + L-cysteine => N-((R)-4-Phosphopantothenoyl)-L-cysteine + AMP + H+ + Diphosphate  (cytosol)
   Genes: CCO91_RS04885

7. Phosphopantothenoylcysteine Decarboxylase, EC 4.1.1.36
   N-((R)-4-Phosphopantothenoyl)-L-cysteine + H+ => CO2 + Pantetheine 4-phosphate  (cytosol)
   Genes: 887309.3.678.peg

8. Phosphopantetheine Adenylyltransferase (Ec 2.7.7.3)
   ATP + H+ + Pantetheine 4-phosphate => Dephospho-CoA + Diphosphate  (cytosol)
   Genes: 887309.3.397_15.peg

9. Dephospho Coenzyme A Kinase, EC 2.7.1.24
   ATP + Dephospho-CoA => ADP + CoA + H+  (cytosol)
   Genes: 887309.3.546_12.peg

10. ATP:Pantothenate 4-Phosphotransferase, EC 2.7.1.33
   ATP + pantetheine <=> ADP + H+ + Pantetheine 4-phosphate  (cytosol)
   Genes: 887309.3.83_9.peg

11. (R)-4-Phosphopantothenate:L-Cysteine Ligase Ec:6.3.2.5
   D-4-Phosphopantothenate + CTP + L-cysteine => N-((R)-4-Phosphopantothenoyl)-L-cysteine + CMP + H+ + Diphosphate  (cytosol)
   Genes: 887309.3.678.peg

Subsystem: CoA synthesis